One subsystem of GFM_MEintmetabat1091_SEED_model (celawson87/reverseEcology), a genome-scale metabolic model of an organism or community that the file does not name: 8 reactions and 8 genes.
The model file names no subsystems; reactions are grouped by the subsystem or pathway that their identifiers have in BiGG, VMH, KEGG or MetaCyc, so a group may be only a fragment of its pathway.

reaction | equation | compartment | EC | gene rule | PMID
O-Acetyl-L-homoserine acetate-lyase (adding methanethiol) | O-Acetyl-L-homoserine + H2S → H+ + Homocysteine + Acetate | cytosol_0 | 4.2.99.10 | kb|g.236095.CDS.573 | -
5-Methyltetrahydrofolate:L-homocysteine S-methyltransferase | 5-Methyltetrahydrofolate + Homocysteine ⇌ L-Methionine + Tetrahydrofolate | cytosol_0 | 2.1.1.14 | kb|g.236095.CDS.70 | -
ATP:L-methione S-adenosyltransferase | L-Methionine + ATP + H2O → Phosphate + S-Adenosyl-L-methionine + PPi | cytosol_0 | 2.5.1.6 | kb|g.236095.CDS.1227 | -
L-methionine:oxidized-thioredoxin S-oxidoreductase | trdox + L-Methionine + H2O ⇌ L-Methionine S-oxide + trdrd | cytosol_0 | 1.8.4.13 | kb|g.236095.CDS.1715 or kb|g.236095.CDS.314 | -
O-Acetyl-L-homoserine acetate-lyase (adding methanethiol) | O-Acetyl-L-homoserine + H2S2O3 + trdrd → trdox + Homocysteine + Sulfite + Acetate | cytosol_0 | 2.5.1.49 | kb|g.236095.CDS.573 | -
S-Adenosyl-L-homocysteine hydrolase | H2O + S-Adenosyl-homocysteine ⇌ Adenosine + Homocysteine | cytosol_0 | 3.3.1.1 | kb|g.236095.CDS.169 | -
O3-Acetyl-L-serine acetate-lyase (adding hydrogen sulfide) | H2S + O-Acetyl-L-serine → H+ + L-Cysteine + Acetate | cytosol_0 | 2.5.1.47 | kb|g.236095.CDS.1415 or kb|g.236095.CDS.1410 | -
O-Succinyl-L-homoserine succinate-lyase (adding cysteine) | H2S + O-Succinyl-L-homoserine → H+ + Succinate + Homocysteine | cytosol_0 | 2.5.1.48 | kb|g.236095.CDS.573 | -

Subsystem: Cysteine and methionine metabolism